glycogen biosynthesis I (from ADP-D-Glucose) in an organism or community that the file does not name
Subsystem of GCA_030284685.1 (dienerlab/2026_strain_course), a genome-scale metabolic model of an organism or community that the file does not name. It holds 10 reactions and 5 genes.

- ATP + Glucose-1-phosphate ⇌ PPi + ADPglucose in the cytosol. ATP:alpha-D-glucose-1-phosphate adenylyltransferase (EC 2.7.7.27), encoded by JASUZV010000002_1_211.
- ADPglucose + glycogen(n-1) → ADP + Glycogen in the cytosol. glycogen synthase (ADPGlc) (EC 2.4.1.21), encoded by JASUZV010000002_1_213.
- Amylose ⇌ Glycogen in the cytosol. 1,4-alpha-glucan branching enzyme (EC 2.4.1.18), encoded by JASUZV010000002_1_210.
- Glucose-1-phosphate ⇌ D-glucose-6-phosphate in the cytosol. alpha-D-Glucose 1-phosphate 1,6-phosphomutase (EC 5.4.2.2), encoded by JASUZV010000001_1_78.
- Ribose 1-phosphate ⇌ ribose-5-phosphate in the cytosol. D-Ribose 1,5-phosphomutase (EC 5.4.2.7), encoded by JASUZV010000001_1_78 or JASUZV010000003_1_48.
- alpha-D-Hexose 1-phosphate ⇌ alpha-D-Hexose 6-phosphate in the cytosol. alpha-D-Hexose 1-phosphate 1,6-phosphomutase (EC 5.4.2.2), encoded by JASUZV010000001_1_78.
- branching glycogen → Glycogen in the cytosol. 1,4-alpha-glucan branching enzyme (glycogen -> bglycogen) (EC 2.4.1.18), encoded by JASUZV010000002_1_210.
- Glucose-1-phosphate ⇌ beta-D-Glucose 6-phosphate in the cytosol. alpha-D-glucose 1,6-phosphomutase (EC 5.4.2.2), encoded by JASUZV010000001_1_78.
- Ribose 1-phosphate ⇌ alpha-D-Ribose 5-phosphate in the cytosol. D-Ribose 1,5-phosphomutase (EC 5.4.2.7), encoded by JASUZV010000001_1_78 or JASUZV010000003_1_48.
- H2O + 4 ATP + 4 Glucose-1-phosphate → 4 PPi + 4 ADP + glycogen(n-1) in the cytosol. rxn90051_c0 (EC 2.4.1.21), encoded by JASUZV010000002_1_213.

Genes: JASUZV010000002_1_211, JASUZV010000001_1_78, JASUZV010000003_1_48, JASUZV010000002_1_210, JASUZV010000002_1_213